# Biosynthesis of cofactors - Serratia inhibens (part 1 of 2)
KEGG pathway sply01240
Organism: Serratia inhibens (Prokaryotes > Bacteria > Enterobacteria > Serratia)
Genes are placed on KEGG's reference pathway by orthology. The organism may not use every step.
Class: Pathway map

[Heme biosynthesis, plants and bacteria, glutamate => heme (module M00121, complete in this genome)]
1) L-Glutamate => L-Glutamyl-tRNA(Glu). tRNA(Glu) + L-Glutamate + ATP <=> L-Glutamyl-tRNA(Glu) + Diphosphate + AMP (R05578, EC 6.1.1.17). Catalysed by glutamyl-tRNA synthetase: gltX (Q5A_018070).
2) L-Glutamyl-tRNA(Glu) => (S)-4-Amino-5-oxopentanoate. L-Glutamyl-tRNA(Glu) + NADPH + H+ <=> (S)-4-Amino-5-oxopentanoate + tRNA(Glu) + NADP+ (R04109, EC 1.2.1.70). Catalysed by glutamyl-tRNA reductase: hemA_2 (Q5A_009985).
3) (S)-4-Amino-5-oxopentanoate => 5-Aminolevulinate. 5-Aminolevulinate <=> (S)-4-Amino-5-oxopentanoate (R02272, EC 5.4.3.8). Catalysed by glutamate-1-semialdehyde 2,1-aminomutase: hemL_1 (Q5A_003405), hemL_2 (Q5A_021805).
4) 5-Aminolevulinate => Porphobilinogen. 2 5-Aminolevulinate <=> Porphobilinogen + 2 H2O (R00036, EC 4.2.1.24). Catalysed by porphobilinogen synthase: hemB (Q5A_001155).
5) Porphobilinogen => Hydroxymethylbilane. 4 Porphobilinogen + H2O <=> Hydroxymethylbilane + 4 Ammonia (R00084, EC 2.5.1.61). Catalysed by hydroxymethylbilane synthase: hemC (Q5A_000780).
6) Hydroxymethylbilane => Uroporphyrinogen III. Hydroxymethylbilane <=> Uroporphyrinogen III + H2O (R03165, EC 4.2.1.75). Catalysed by uroporphyrinogen-III synthase: hemD (Q5A_000775).
7) Uroporphyrinogen III => Coproporphyrinogen III. Uroporphyrinogen III <=> Coproporphyrinogen III + 4 CO2 (R03197, EC 4.1.1.37). Catalysed by uroporphyrinogen decarboxylase: hemE (Q5A_001370).
8) Coproporphyrinogen III => Protoporphyrinogen IX. Coproporphyrinogen III + Oxygen <=> Protoporphyrinogen IX + 2 CO2 + 2 H2O (R03220, EC 1.3.3.3). Catalysed by coproporphyrinogen III oxidase: hemF (Q5A_018325). Alternatively: Coproporphyrinogen III + 2 S-Adenosyl-L-methionine <=> Protoporphyrinogen IX + 2 CO2 + 2 L-Methionine + 2 5'-Deoxyadenosine (R06895, EC 1.3.98.3). Catalysed by oxygen-independent coproporphyrinogen III oxidase: hemN_2 (Q5A_025305).
9) Protoporphyrinogen IX => Protoporphyrin. Protoporphyrinogen IX + 3 Quinone <=> Protoporphyrin + 3 Hydroquinone (R09489, EC 1.3.5.3). Catalysed by menaquinone-dependent protoporphyrinogen oxidase: hemG (Q5A_001215).
10) Protoporphyrin => Heme. Protoporphyrin + Fe2+ <=> Heme + 2 H+ (R00310, EC 4.98.1.1). Catalysed by protoporphyrin/coproporphyrin ferrochelatase: hemH (Q5A_005300).

[Riboflavin biosynthesis, plants and bacteria, GTP => riboflavin/FMN/FAD (module M00125, complete in this genome)]
1) GTP => 2,5-Diamino-6-(5-phospho-D-ribosylamino)pyrimidin-4(3H)-one. GTP + 4 H2O <=> Formate + 2,5-Diamino-6-(5-phospho-D-ribosylamino)pyrimidin-4(3H)-one + 2 Orthophosphate (R00425, EC 3.5.4.25). Catalysed by GTP cyclohydrolase II: ribA (Q5A_013870).
2) 2,5-Diamino-6-(5-phospho-D-ribosylamino)pyrimidin-4(3H)-one => 5-Amino-6-(5'-phosphoribosylamino)uracil. 2,5-Diamino-6-(5-phospho-D-ribosylamino)pyrimidin-4(3H)-one + H2O <=> 5-Amino-6-(5'-phosphoribosylamino)uracil + Ammonia (R03459, EC 3.5.4.26). Catalysed by diaminohydroxyphosphoribosylaminopyrimidine deaminase / 5-amino-6-(5-phosphoribosylamino)uracil reductase: ribD (Q5A_004855).
3) 5-Amino-6-(5'-phosphoribosylamino)uracil => 5-Amino-6-(5'-phospho-D-ribitylamino)uracil. 5-Amino-6-(5'-phospho-D-ribitylamino)uracil + NADP+ <=> 5-Amino-6-(5'-phosphoribosylamino)uracil + NADPH + H+ (R03458, EC 1.1.1.193). Catalysed by diaminohydroxyphosphoribosylaminopyrimidine deaminase / 5-amino-6-(5-phosphoribosylamino)uracil reductase: ribD.
4) 5-Amino-6-(5'-phospho-D-ribitylamino)uracil => 5-Amino-6-(1-D-ribitylamino)uracil. 5-Amino-6-(5'-phospho-D-ribitylamino)uracil + H2O <=> 5-Amino-6-(1-D-ribitylamino)uracil + Orthophosphate (R07280, EC 3.1.3.104). Catalysed by FMN hydrolase / 5-amino-6-(5-phospho-D-ribitylamino)uracil phosphatase: yigB (Q5A_000815).
5) New starting compound: D-Ribulose 5-phosphate => L-3,4-Dihydroxybutan-2-one 4-phosphate. D-Ribulose 5-phosphate <=> L-3,4-Dihydroxybutan-2-one 4-phosphate + Formate (R07281, EC 4.1.99.12). Catalysed by 3,4-dihydroxy 2-butanone 4-phosphate synthase: ribB (Q5A_022335).
6) 5-Amino-6-(1-D-ribitylamino)uracil + L-3,4-Dihydroxybutan-2-one 4-phosphate => 6,7-Dimethyl-8-(D-ribityl)lumazine. 5-Amino-6-(1-D-ribitylamino)uracil + L-3,4-Dihydroxybutan-2-one 4-phosphate <=> 6,7-Dimethyl-8-(D-ribityl)lumazine + 2 H2O + Orthophosphate (R04457, EC 2.5.1.78). Catalysed by 6,7-dimethyl-8-ribityllumazine synthase: ribE (Q5A_004860).
7) 6,7-Dimethyl-8-(D-ribityl)lumazine => Riboflavin. 2 6,7-Dimethyl-8-(D-ribityl)lumazine <=> Riboflavin + 5-Amino-6-(1-D-ribitylamino)uracil (R00066, EC 2.5.1.9). Catalysed by riboflavin synthase: ribC (Q5A_011175).
8) Riboflavin => FMN. ATP + Riboflavin <=> ADP + FMN (R00549, EC 2.7.1.26). Catalysed by riboflavin kinase / FMN adenylyltransferase: ribF (Q5A_003005).
9) FMN => FAD. ATP + FMN <=> Diphosphate + FAD (R00161, EC 2.7.7.2). Catalysed by riboflavin kinase / FMN adenylyltransferase: ribF.

[Menaquinone biosynthesis, chorismate (+ polyprenyl-PP) => menaquinol (module M00116, complete in this genome)]
1) Chorismate <=> Isochorismate (R01717, EC 5.4.4.2). Catalysed by menaquinone-specific isochorismate synthase: menF (Q5A_017370).
2) Isochorismate => 2-Succinyl-5-enolpyruvyl-6-hydroxy-3-cyclohexene-1-carboxylate. Isochorismate + 2-Oxoglutarate <=> 2-Succinyl-5-enolpyruvyl-6-hydroxy-3-cyclohexene-1-carboxylate + CO2 (R08165, EC 2.2.1.9). Catalysed by 2-succinyl-5-enolpyruvyl-6-hydroxy-3-cyclohexene-1-carboxylate synthase: menD (Q5A_017365).
3) 2-Succinyl-5-enolpyruvyl-6-hydroxy-3-cyclohexene-1-carboxylate => (1R,6R)-6-Hydroxy-2-succinylcyclohexa-2,4-diene-1-carboxylate. 2-Succinyl-5-enolpyruvyl-6-hydroxy-3-cyclohexene-1-carboxylate <=> (1R,6R)-6-Hydroxy-2-succinylcyclohexa-2,4-diene-1-carboxylate + Pyruvate (R08166, EC 4.2.99.20). Catalysed by 2-succinyl-6-hydroxy-2,4-cyclohexadiene-1-carboxylate synthase: menH (Q5A_017360).
4) (1R,6R)-6-Hydroxy-2-succinylcyclohexa-2,4-diene-1-carboxylate => 2-Succinylbenzoate. 2-Succinylbenzoate + H2O <=> (1R,6R)-6-Hydroxy-2-succinylcyclohexa-2,4-diene-1-carboxylate (R04031, EC 4.2.1.113). Catalysed by o-succinylbenzoate synthase: menC (Q5A_017350).
5) 2-Succinylbenzoate => 2-Succinylbenzoyl-CoA. ATP + 2-Succinylbenzoate + CoA <=> AMP + Diphosphate + 2-Succinylbenzoyl-CoA (R04030, EC 6.2.1.26). Catalysed by o-succinylbenzoate---CoA ligase: menE (Q5A_017345).
6) 2-Succinylbenzoyl-CoA => 1,4-Dihydroxy-2-naphthoyl-CoA. 2-Succinylbenzoyl-CoA <=> 1,4-Dihydroxy-2-naphthoyl-CoA + H2O (R07263, EC 4.1.3.36). Catalysed by naphthoate synthase: menB_2 (Q5A_017355).
7) 1,4-Dihydroxy-2-naphthoyl-CoA => 1,4-Dihydroxy-2-naphthoate. 1,4-Dihydroxy-2-naphthoyl-CoA + H2O <=> 1,4-Dihydroxy-2-naphthoate + CoA (R07262, EC 3.1.2.28). Catalysed by 1,4-dihydroxy-2-naphthoyl-CoA hydrolase: menI (Q5A_011095).
8) 1,4-Dihydroxy-2-naphthoate + all-trans-Polyprenyl diphosphate => Demethylmenaquinol. all-trans-Polyprenyl diphosphate + 1,4-Dihydroxy-2-naphthoate <=> Demethylmenaquinol + Diphosphate + CO2 (R10757, EC 2.5.1.74). Catalysed by 1,4-dihydroxy-2-naphthoate polyprenyltransferase: menA (Q5A_024900).
9) Demethylmenaquinol => Menaquinol. Demethylmenaquinol + S-Adenosyl-L-methionine <=> Menaquinol + S-Adenosyl-L-homocysteine (R09736, EC 2.1.1.163). Catalysed by demethylmenaquinone methyltransferase / 2-methoxy-6-polyprenyl-1,4-benzoquinol methylase: ubiE_1 (Q5A_001120).

[Ubiquinone biosynthesis, prokaryotes, chorismate (+ polyprenyl-PP) => ubiquinol (module M00117, complete in this genome)]
1) Chorismate <=> 4-Hydroxybenzoate. 4-Hydroxybenzoate + Pyruvate <=> Chorismate (R01302, EC 4.1.3.40). Catalysed by chorismate lyase: ubiC (Q5A_023285).
2) 4-Hydroxybenzoate + all-trans-Polyprenyl diphosphate => 4-Hydroxy-3-polyprenylbenzoate. all-trans-Polyprenyl diphosphate + 4-Hydroxybenzoate <=> 4-Hydroxy-3-polyprenylbenzoate + Diphosphate (R05000, EC 2.5.1.39). Catalysed by 4-hydroxybenzoate polyprenyltransferase: ubiA (Q5A_023280).
3) 4-Hydroxy-3-polyprenylbenzoate => 2-Polyprenylphenol. 2-Polyprenylphenol + CO2 <=> 4-Hydroxy-3-polyprenylbenzoate (R04985, EC 4.1.1.98). Catalysed by 4-hydroxy-3-polyprenylbenzoate decarboxylase: ubiD (Q5A_001170); flavin prenyltransferase: ubiX (Q5A_017605).
4) 2-Polyprenylphenol => 2-Polyprenyl-6-hydroxyphenol. 2-Polyprenylphenol + NADPH + H+ + Oxygen <=> 2-Polyprenyl-6-hydroxyphenol + NADP+ + H2O (R08768, EC 1.14.13.240). Catalysed by 2-polyprenylphenol 6-hydroxylase: ubiI (Q5A_020800).
5) 2-Polyprenyl-6-hydroxyphenol => 2-Polyprenyl-6-methoxyphenol. 2-Polyprenyl-6-hydroxyphenol + S-Adenosyl-L-methionine <=> 2-Polyprenyl-6-methoxyphenol + S-Adenosyl-L-homocysteine (R08769, EC 2.1.1.222). Catalysed by 2-polyprenyl-6-hydroxyphenyl methylase / 3-demethylubiquinone-9 3-methyltransferase: ubiG (Q5A_017290).
6) 2-Polyprenyl-6-methoxyphenol => 2-Methoxy-6-all-trans-polyprenyl-1,4-benzoquinol. 2-Polyprenyl-6-methoxyphenol + Oxygen <=> 2-Methoxy-6-all-trans-polyprenyl-1,4-benzoquinol + H2O (R12658, EC 1.14.13.-). Catalysed by 2-octaprenyl-6-methoxyphenol hydroxylase: ubiH (Q5A_020805).
7) 2-Methoxy-6-all-trans-polyprenyl-1,4-benzoquinol => 5-Methoxy-2-methyl-3-(all-trans-polyprenyl)benzene-1,4-diol. S-Adenosyl-L-methionine + 2-Methoxy-6-all-trans-polyprenyl-1,4-benzoquinol <=> S-Adenosyl-L-homocysteine + 5-Methoxy-2-methyl-3-(all-trans-polyprenyl)benzene-1,4-diol (R09737, EC 2.1.1.201). Catalysed by demethylmenaquinone methyltransferase / 2-methoxy-6-polyprenyl-1,4-benzoquinol methylase: ubiE_1.
8) 5-Methoxy-2-methyl-3-(all-trans-polyprenyl)benzene-1,4-diol => 3-Demethylubiquinol. 5-Methoxy-2-methyl-3-(all-trans-polyprenyl)benzene-1,4-diol + Reduced acceptor + Oxygen <=> 3-Demethylubiquinol + Acceptor + H2O (R12067, EC 1.14.99.60). Catalysed by 3-demethoxyubiquinol 3-hydroxylase: ubiF_1 (Q5A_006095).
9) 3-Demethylubiquinol => Ubiquinol. S-Adenosyl-L-methionine + 3-Demethylubiquinol <=> S-Adenosyl-L-homocysteine + Ubiquinol (R12657, EC 2.1.1.64). Catalysed by 2-polyprenyl-6-hydroxyphenyl methylase / 3-demethylubiquinone-9 3-methyltransferase: ubiG.

[Tetrahydrofolate biosynthesis, GTP => THF (module M00126, complete in this genome)]
1) GTP => Formamidopyrimidine nucleoside triphosphate. GTP + H2O <=> Formamidopyrimidine nucleoside triphosphate (R00428, EC 3.5.4.16). Catalysed by GTP cyclohydrolase IA: folE (Q5A_007740); GTP cyclohydrolase IB: folE2 (Q5A_013745).
2) Formamidopyrimidine nucleoside triphosphate => 2,5-Diaminopyrimidine nucleoside triphosphate. Formamidopyrimidine nucleoside triphosphate + H2O <=> 2,5-Diaminopyrimidine nucleoside triphosphate + Formate (R05046, EC 3.5.4.16). Catalysed by GTP cyclohydrolase IA: folE; GTP cyclohydrolase IB: folE2.
3) 2,5-Diaminopyrimidine nucleoside triphosphate <=> 2,5-Diamino-6-(5'-triphosphoryl-3',4'-trihydroxy-2'-oxopentyl)-amino-4-oxopyrimidine (R05048, EC 3.5.4.16). Catalysed by GTP cyclohydrolase IA: folE; GTP cyclohydrolase IB: folE2.
4) 2,5-Diamino-6-(5'-triphosphoryl-3',4'-trihydroxy-2'-oxopentyl)-amino-4-oxopyrimidine => 7,8-Dihydroneopterin 3'-triphosphate. 7,8-Dihydroneopterin 3'-triphosphate + H2O <=> 2,5-Diamino-6-(5'-triphosphoryl-3',4'-trihydroxy-2'-oxopentyl)-amino-4-oxopyrimidine (R04639, EC 3.5.4.16). Catalysed by GTP cyclohydrolase IA: folE; GTP cyclohydrolase IB: folE2.
5) 7,8-Dihydroneopterin 3'-triphosphate => Dihydroneopterin phosphate. 7,8-Dihydroneopterin 3'-triphosphate + H2O <=> Dihydroneopterin phosphate + Diphosphate (R04638, EC 3.6.1.67). Catalysed by dihydroneopterin triphosphate diphosphatase: nudB (Q5A_014530).
6) Dihydroneopterin phosphate => 7,8-Dihydroneopterin. Reaction R04621. No gene is listed for this step.
Alternative to steps 5-6: 7,8-Dihydroneopterin 3'-triphosphate => 7,8-Dihydroneopterin. 7,8-Dihydroneopterin 3'-triphosphate + 3 H2O <=> 7,8-Dihydroneopterin + 3 Orthophosphate (R04620, EC 3.1.3.1). Catalysed by alkaline phosphatase: phoA (Q5A_007630).
7) 7,8-Dihydroneopterin => 6-(Hydroxymethyl)-7,8-dihydropterin. 7,8-Dihydroneopterin <=> Glycolaldehyde + 6-(Hydroxymethyl)-7,8-dihydropterin (R03504, EC 4.1.2.25). Catalysed by 7,8-dihydroneopterin aldolase/epimerase/oxygenase: folB (Q5A_022380).
8) 6-(Hydroxymethyl)-7,8-dihydropterin => 6-Hydroxymethyl-7,8-dihydropterin diphosphate. ATP + 6-(Hydroxymethyl)-7,8-dihydropterin <=> AMP + 6-Hydroxymethyl-7,8-dihydropterin diphosphate (R03503, EC 2.7.6.3). Catalysed by 2-amino-4-hydroxy-6-hydroxymethyldihydropteridine diphosphokinase: folK (Q5A_021130).
9) From the product of step 7: 6-(Hydroxymethyl)-7,8-dihydropterin => Dihydropteroate. 6-(Hydroxymethyl)-7,8-dihydropterin + 4-Aminobenzoate <=> Dihydropteroate + H2O (R03066, EC 2.5.1.15). Catalysed by dihydropteroate synthase: folP (Q5A_001975).
10) From the product of step 8: 6-Hydroxymethyl-7,8-dihydropterin diphosphate => Dihydropteroate. 6-Hydroxymethyl-7,8-dihydropterin diphosphate + 4-Aminobenzoate <=> Diphosphate + Dihydropteroate (R03067, EC 2.5.1.15). Catalysed by dihydropteroate synthase: folP.
11) Dihydropteroate => Dihydrofolate. ATP + Dihydropteroate + L-Glutamate <=> ADP + Orthophosphate + Dihydrofolate (R02237, EC 6.3.2.12, 6.3.2.17). Catalysed by dihydrofolate synthase / folylpolyglutamate synthase: folC (Q5A_017625).
12) Dihydrofolate <=> Tetrahydrofolate. Tetrahydrofolate + NAD+ <=> Dihydrofolate + NADH + H+ (R00936, EC 1.5.1.3). Catalysed by dihydrofolate reductase: folA_1 (Q5A_003095). Alternatively: Tetrahydrofolate + NADP+ <=> Dihydrofolate + NADPH + H+ (R00939, EC 1.5.1.3). Catalysed by dihydrofolate reductase: folA_1.

[Thiamine biosynthesis, prokaryotes, AIR (+ DXP/tyrosine) => TMP/TPP (module M00127, complete in this genome)]
1) Sulfur-carrier protein => Adenylyl-[sulfur-carrier protein]. Sulfur-carrier protein + ATP <=> Adenylyl-[sulfur-carrier protein] + Diphosphate (R07459, EC 2.7.7.73). Catalysed by sulfur carrier protein ThiS adenylyltransferase: thiF (Q5A_001345).
2) Adenylyl-[sulfur-carrier protein] => Thiocarboxy-[sulfur-carrier protein]. [Enzyme]-S-sulfanylcysteine + Adenylyl-[sulfur-carrier protein] + Reduced acceptor <=> AMP + Thiocarboxy-[sulfur-carrier protein] + [Enzyme]-cysteine + Acceptor (R07461, EC 2.8.1.4). Catalysed by tRNA uracil 4-sulfurtransferase: thiI (Q5A_004900).
3) New starting compound: L-Tyrosine => Iminoglycine. L-Tyrosine + S-Adenosyl-L-methionine + Reduced acceptor <=> Iminoglycine + 4-Cresol + 5'-Deoxyadenosine + L-Methionine + Acceptor (R10246, EC 4.1.99.19). Catalysed by 2-iminoacetate synthase: thiH (Q5A_001330).
4) 1-Deoxy-D-xylulose 5-phosphate + Iminoglycine + Thiocarboxy-[sulfur-carrier protein] => 2-[(2R,5Z)-2-Carboxy-4-methylthiazol-5(2H)-ylidene]ethyl phosphate. 1-Deoxy-D-xylulose 5-phosphate + Iminoglycine + Thiocarboxy-[sulfur-carrier protein] <=> 2-[(2R,5Z)-2-Carboxy-4-methylthiazol-5(2H)-ylidene]ethyl phosphate + Sulfur-carrier protein + 2 H2O (R10247, EC 2.8.1.10). Catalysed by thiazole synthase: thiG (Q5A_001335).
5) 2-[(2R,5Z)-2-Carboxy-4-methylthiazol-5(2H)-ylidene]ethyl phosphate => 2-(2-Carboxy-4-methylthiazol-5-yl)ethyl phosphate. Reaction R09977. No gene is listed for this step.
6) New starting compound: Aminoimidazole ribotide => 4-Amino-2-methyl-5-(phosphooxymethyl)pyrimidine. Aminoimidazole ribotide + S-Adenosyl-L-methionine <=> 4-Amino-2-methyl-5-(phosphooxymethyl)pyrimidine + 5'-Deoxyadenosine + L-Methionine + Formate + CO (R03472, EC 4.1.99.17). Catalysed by phosphomethylpyrimidine synthase: thiC (Q5A_001355).
7) 4-Amino-2-methyl-5-(phosphooxymethyl)pyrimidine => 4-Amino-5-hydroxymethyl-2-methylpyrimidine diphosphate. ATP + 4-Amino-2-methyl-5-(phosphooxymethyl)pyrimidine <=> ADP + 4-Amino-5-hydroxymethyl-2-methylpyrimidine diphosphate (R04509, EC 2.7.4.7). Catalysed by hydroxymethylpyrimidine/phosphomethylpyrimidine kinase: thiD (Q5A_018920).
8) 4-Amino-5-hydroxymethyl-2-methylpyrimidine diphosphate + 2-(2-Carboxy-4-methylthiazol-5-yl)ethyl phosphate => Thiamin monophosphate. 4-Amino-5-hydroxymethyl-2-methylpyrimidine diphosphate + 2-(2-Carboxy-4-methylthiazol-5-yl)ethyl phosphate <=> Thiamin monophosphate + Diphosphate + CO2 (R10712, EC 2.5.1.3). Catalysed by thiamine-phosphate pyrophosphorylase: thiE (Q5A_001350).
9) Thiamin monophosphate => Thiamin diphosphate. ATP + Thiamin monophosphate <=> ADP + Thiamin diphosphate (R00617, EC 2.7.4.16). Catalysed by thiamine-monophosphate kinase: thiL (Q5A_004870).

[Siroheme biosynthesis, glutamyl-tRNA => siroheme (module M00846, complete in this genome)]
1) L-Glutamyl-tRNA(Glu) => (S)-4-Amino-5-oxopentanoate. Reaction R04109 (hemA_2), as in step 2 of module M00121.
2) (S)-4-Amino-5-oxopentanoate => 5-Aminolevulinate. Reaction R02272 (hemL_1, hemL_2), as in step 3 of module M00121.
3) 5-Aminolevulinate => Porphobilinogen. Reaction R00036 (hemB), as in step 4 of module M00121.
4) Porphobilinogen => Hydroxymethylbilane. Reaction R00084 (hemC), as in step 5 of module M00121.
5) Hydroxymethylbilane => Uroporphyrinogen III. Reaction R03165 (hemD), as in step 6 of module M00121.
6) Uroporphyrinogen III => Precorrin 2. 2 S-Adenosyl-L-methionine + Uroporphyrinogen III <=> 2 S-Adenosyl-L-homocysteine + Precorrin 2 (R03194, EC 2.1.1.107). Catalysed by uroporphyrin-III C-methyltransferase / precorrin-2 dehydrogenase / sirohydrochlorin ferrochelatase: cysG_1 (Q5A_003585), cysG_3 (Q5A_023940); uroporphyrin-III C-methyltransferase: cysG_2 (Q5A_015085); uroporphyrin-III C-methyltransferase: hemX (Q5A_000770).
7) Precorrin 2 => Sirohydrochlorin. Precorrin 2 + NAD+ <=> Sirohydrochlorin + NADH + H+ (R03947, EC 1.3.1.76). Catalysed by uroporphyrin-III C-methyltransferase / precorrin-2 dehydrogenase / sirohydrochlorin ferrochelatase: cysG_1, cysG_3.
8) Sirohydrochlorin => Siroheme. Siroheme + 2 H+ <=> Fe2+ + Sirohydrochlorin (R02864, EC 4.99.1.4). Catalysed by uroporphyrin-III C-methyltransferase / precorrin-2 dehydrogenase / sirohydrochlorin ferrochelatase: cysG_1, cysG_3.

[Ubiquinone biosynthesis, O2-independent, prokaryotes, chorismate (+ polyprenyl-PP) => ubiquinol (module M00989, complete in this genome)]
1) Chorismate <=> 4-Hydroxybenzoate. Reaction R01302 (ubiC), as in step 1 of module M00117.
2) 4-Hydroxybenzoate + all-trans-Polyprenyl diphosphate => 4-Hydroxy-3-polyprenylbenzoate. Reaction R05000 (ubiA), as in step 2 of module M00117.
3) 4-Hydroxy-3-polyprenylbenzoate => 2-Polyprenylphenol. Reaction R04985 (ubiD, ubiX), as in step 3 of module M00117.
4) 2-Polyprenylphenol => 2-Polyprenyl-6-hydroxyphenol. 2-Polyprenylphenol + Prephenate + Acceptor <=> 2-Polyprenyl-6-hydroxyphenol + Phenylpyruvate + CO2 + Reduced acceptor (R13439, EC 1.97.1.15). Catalysed by 2-(all-trans-polyprenyl)phenol 6-hydroxylase (prephenate) UbiU: yhbU (Q5A_002100); 2-(all-trans-polyprenyl)phenol 6-hydroxylase (prephenate) UbiV: Q5A_002095.
5) 2-Polyprenyl-6-hydroxyphenol => 2-Polyprenyl-6-methoxyphenol. Reaction R08769 (ubiG), as in step 5 of module M00117.
6) 2-Polyprenyl-6-methoxyphenol => 2-Methoxy-6-all-trans-polyprenyl-1,4-benzoquinol. 2-Polyprenyl-6-methoxyphenol + Prephenate + Acceptor <=> 2-Methoxy-6-all-trans-polyprenyl-1,4-benzoquinol + Phenylpyruvate + CO2 + Reduced acceptor (R13440, EC 1.97.1.15). Catalysed by 2-(all-trans-polyprenyl)phenol 6-hydroxylase (prephenate) UbiU: yhbU; 2-(all-trans-polyprenyl)phenol 6-hydroxylase (prephenate) UbiV: Q5A_002095.
7) 2-Methoxy-6-all-trans-polyprenyl-1,4-benzoquinol => 5-Methoxy-2-methyl-3-(all-trans-polyprenyl)benzene-1,4-diol. Reaction R09737 (ubiE_1), as in step 7 of module M00117.
8) 5-Methoxy-2-methyl-3-(all-trans-polyprenyl)benzene-1,4-diol => 3-Demethylubiquinol. 5-Methoxy-2-methyl-3-(all-trans-polyprenyl)benzene-1,4-diol + Prephenate + Acceptor <=> 3-Demethylubiquinol + Phenylpyruvate + CO2 + Reduced acceptor (R13441, EC 1.97.1.15). Catalysed by 2-(all-trans-polyprenyl)phenol 6-hydroxylase (prephenate) UbiU: yhbU; 2-(all-trans-polyprenyl)phenol 6-hydroxylase (prephenate) UbiV: Q5A_002095.
9) 3-Demethylubiquinol => Ubiquinol. Reaction R12657 (ubiG), as in step 9 of module M00117.

[NAD biosynthesis, aspartate => quinolinate => NAD (module M00115, complete in this genome)]
1) L-Aspartate => Iminoaspartate. L-Aspartate + Oxygen <=> Iminoaspartate + Hydrogen peroxide (R00481, EC 1.4.3.16). Catalysed by L-aspartate oxidase: nadB (Q5A_019395). Alternatively: L-Aspartate + NAD+ <=> Iminoaspartate + NADH + H+ (R07410, EC 1.4.1.21). Catalysed by aspartate dehydrogenase: nadX (Q5A_020975). Alternatively: L-Aspartate + NADP+ <=> Iminoaspartate + NADPH + H+ (R07407, EC 1.4.1.21). Catalysed by aspartate dehydrogenase: nadX.
2) Iminoaspartate => Quinolinate. Quinolinate + 2 H2O + Orthophosphate <=> Iminoaspartate + Glycerone phosphate (R04292, EC 2.5.1.72). Catalysed by quinolinate synthase: nadA (Q5A_006470).
3) Quinolinate => Nicotinate D-ribonucleotide. Nicotinate D-ribonucleotide + Diphosphate + CO2 <=> Quinolinate + 5-Phospho-alpha-D-ribose 1-diphosphate (R03348, EC 2.4.2.19). Catalysed by nicotinate-nucleotide pyrophosphorylase (carboxylating): nadC (Q5A_003390).
4) Nicotinate D-ribonucleotide => Deamino-NAD+. ATP + Nicotinate D-ribonucleotide <=> Diphosphate + Deamino-NAD+ (R03005, EC 2.7.7.18). Catalysed by nicotinate-nucleotide adenylyltransferase: nadD (Q5A_006010).
5) Deamino-NAD+ => NAD+. ATP + Deamino-NAD+ + L-Glutamine + H2O <=> AMP + Diphosphate + NAD+ + L-Glutamate (R00257, EC 6.3.5.1). Catalysed by NAD+ synthase (glutamine-hydrolysing): nadE (Q5A_019260).

[Pyridoxal phosphate biosynthesis, erythrose-4P => pyridoxal-P (module M00124, complete in this genome)]
1) D-Erythrose 4-phosphate <=> 4-Phospho-D-erythronate. D-Erythrose 4-phosphate + NAD+ + H2O <=> 4-Phospho-D-erythronate + NADH + H+ (R01825, EC 1.2.1.72). Catalysed by D-erythrose 4-phosphate dehydrogenase: epd (Q5A_020935).
2) 4-Phospho-D-erythronate <=> 2-Oxo-3-hydroxy-4-phosphobutanoate. 4-Phospho-D-erythronate + NAD+ <=> 2-Oxo-3-hydroxy-4-phosphobutanoate + NADH + H+ (R04210, EC 1.1.1.290). Catalysed by erythronate-4-phosphate dehydrogenase: pdxB (Q5A_017650).
3) 2-Oxo-3-hydroxy-4-phosphobutanoate <=> O-Phospho-4-hydroxy-L-threonine. O-Phospho-4-hydroxy-L-threonine + 2-Oxoglutarate <=> 2-Oxo-3-hydroxy-4-phosphobutanoate + L-Glutamate (R05085, EC 2.6.1.52). Catalysed by phosphoserine aminotransferase: serC (Q5A_008475).
4) O-Phospho-4-hydroxy-L-threonine => 2-Amino-3-oxo-4-phosphonooxybutyrate. O-Phospho-4-hydroxy-L-threonine + NAD+ <=> 2-Amino-3-oxo-4-phosphonooxybutyrate + NADH + H+ (R05681, EC 1.1.1.262). Catalysed by 4-hydroxythreonine-4-phosphate dehydrogenase: pdxA (Q5A_003120).
5) 2-Amino-3-oxo-4-phosphonooxybutyrate => 3-Amino-2-oxopropyl phosphate. 2-Amino-3-oxo-4-phosphonooxybutyrate <=> 3-Amino-2-oxopropyl phosphate + CO2 (R07406, EC 1.1.1.262). Catalysed by 4-hydroxythreonine-4-phosphate dehydrogenase: pdxA.
6) 3-Amino-2-oxopropyl phosphate => Pyridoxine phosphate. 3-Amino-2-oxopropyl phosphate + 1-Deoxy-D-xylulose 5-phosphate <=> Pyridoxine phosphate + Orthophosphate + 2 H2O (R05838, EC 2.6.99.2). Catalysed by pyridoxine 5-phosphate synthase: pdxJ (Q5A_019340).
7) Pyridoxine phosphate => Pyridoxal phosphate. Pyridoxine phosphate + Oxygen <=> Hydrogen peroxide + Pyridoxal phosphate (R00278, EC 1.4.3.5). Catalysed by pyridoxamine 5'-phosphate oxidase: pdxH (Q5A_011315).

[De novo pyrimidine biosynthesis, glutamine (+ PRPP) => UMP (module M00051, complete in this genome)]
1) L-Glutamine => Carbamoyl phosphate. 2 ATP + L-Glutamine + HCO3- + H2O <=> 2 ADP + Orthophosphate + L-Glutamate + Carbamoyl phosphate (R00575, EC 6.3.5.5). Catalysed by carbamoyl-phosphate synthase large subunit: carB (Q5A_003065); carbamoyl-phosphate synthase small subunit: carA (Q5A_003060).
2) Carbamoyl phosphate => N-Carbamoyl-L-aspartate. Carbamoyl phosphate + L-Aspartate <=> Orthophosphate + N-Carbamoyl-L-aspartate (R01397, EC 2.1.3.2). Catalysed by aspartate carbamoyltransferase catalytic subunit: pyrB (Q5A_002310); aspartate carbamoyltransferase regulatory subunit: pyrI (Q5A_002305).
